Cardiolipin Biosynthesis CL(12:0/14:1(9Z)/22:0/22:0) (SMP0005984, PW006782)

Organism: Saccharomyces cerevisiae
Category: Metabolite Pathway / Metabolic

Summary
The biosynthesis of cardiolipin (CL) begins in the endoplasmic reticulum. Glycerone phosphate interacts with an NADPH resulting in the release of NADP and glycerol 3-phosphate. Glycerol 3-phosphate reacts with glycerol-3-phosphate O-acyltransferase resulting in the release of 1-acyl-sn-glycerol 3-phosphate (lysophosphatidic acid or LysoPA). The resulting compound reacts with an acyl-CoA via lysophosphatidate acyltransferase, resulting in the release of a phosphatidic acid (PA or 1,2-diacyl-sn-glycerol 3-phosphate). Phosphatidic acid is transported to the mitochondrial outer membrane. Once in, it gets transported into the mitochondrial inner membrane. The phosphatidic acid reacts with cytidine triphosphate through a phosphatidate cytidyltransferase resulting in the release of a CDP-diacylglycerol (CDP-DG). The resulting compound reacts with a glycerol 3-phosphate through a CDP-diacylglycerol-glycerol-3-phosphate 3-phosphatidyltransferase resulting in the release of cytidine monophosphate and phosphatidylglycerophosphate (PGP). PGP reacts with phosphatidylglycerophosphatase GEP4 resulting in the release of phosphatidylglycerol (PG). PG reacts with a CDP-DG through a cardiolipin synthase resulting in the release of CL and cytidine monophosphate. Cardiolipin remodelling begins with the removal of an acyl chain to form 1-monolysocardiolipin (1-MLCL) via the lipase Cld1p. This is followed by the enzyme Taz1p transferring an acyl chain from a phospholipid (e.g. phosphatidylcholine) to reform cardiolipin.

Reactions
1. Hydrogen Ion + Glycerone phosphate + NADPH => NADP + Glycerol 3-phosphate
2. (2E)-Hexadecenoyl-CoA + Glycerol 3-phosphate => Coenzyme A + 1-palmitoylglycerol 3-phosphate; enzyme: Glycerol-3-phosphate O-acyltransferase (GPT2, SCT1)
3. Palmityl-CoA + 1-palmitoylglycerol 3-phosphate => Coenzyme A + PA(12:0/14:1(9Z)); enzyme: oleoyl-CoA: lysophosphatidate acyltransferase (LOA1, ALE1, TGL4, SLC1, TGL5)
4. Transport: PA(12:0/14:1(9Z)) [Mitochondrial Outer Membrane] => PA(12:0/14:1(9Z)) [Inner Membrane]; transporter: Ups1/Mdm35p heterodimer (UPS1, MDM35)
5. Transport: PA(12:0/14:1(9Z)) [Endoplasmic Reticulum] => PA(12:0/14:1(9Z)) [Mitochondrial Outer Membrane]; transporter: ERMES COMPLEX (MMM1, MDM12, MDM10, MDM34)
6. PA(12:0/14:1(9Z)) + Cytidine triphosphate + Hydrogen Ion => CDP-DG(12:0/14:1(9Z)) + Pyrophosphate; enzyme: Phosphatidate cytidylyltransferase (CDS1, TAM41); EC 2.7.7.41
7. CDP-DG(12:0/14:1(9Z)) + Glycerol 3-phosphate => Cytidine monophosphate + PGP(16:0/16:0) + Hydrogen Ion; enzyme: CDP-diacylglycerol--glycerol-3-phosphate 3-phosphatidyltransferase (PGS1); EC 2.7.8.5
8. Water + PGP(16:0/16:0) => PG(16:0/16:0) + Phosphate; enzyme: Phosphatidylglycerophosphatase GEP4, mitochondrial (GEP4); EC 3.1.3.27
9. PG(16:0/16:0) + CDP-DG(22:0/22:0) => Cytidine monophosphate + Hydrogen Ion + CL(12:0/14:1(9Z)/22:0/22:0); enzyme: Cardiolipin synthase (CMP-forming) (CRD1); EC 2.7.8.41
10. CL(12:0/14:1(9Z)/22:0/22:0) => CL(12:0/14:1(9Z)/22:0/22:0) (the change is not specified)
11. CL(12:0/14:1(9Z)/22:0/22:0) => 1-MLCL(0:0/16:0/16:0/16:0); enzyme: lipase Cldp1 (CENPK1137D_3078)
12. 1-MLCL(0:0/16:0/16:0/16:0) => 2-MLCL(16:0/16:0/16:0/0:0)
13. 2-MLCL(16:0/16:0/16:0/0:0) => 2-MLCL(16:0/16:0/16:0/0:0) (the change is not specified)
14. 2-MLCL(16:0/16:0/16:0/0:0) => CL(12:0/14:1(9Z)/22:0/22:0); enzyme: transacylase Taz1p (CENPK1137D_1833)

Proteins
Glycerol-3-phosphate O-acyltransferase 2 (GPT2, P36148); Glycerol-3-phosphate O-acyltransferase 1 (SCT1, P32784); acyl-CoA:lyso-phospholipid acyltransferase (ALE1, Q08548); Probable 1-acyl-sn-glycerol-3-phosphate acyltransferase (SLC1, P33333); Lipase 4 (TGL4, P36165); Lysophosphatidic acid:oleoyl-CoA acyltransferase 1 (LOA1, Q06508); Lipase 5 (TGL5, Q12043); CDP-diacylglycerol--glycerol-3-phosphate 3-phosphatidyltransferase (PGS1, P25578); Phosphatidate cytidylyltransferase, mitochondrial (TAM41, P53230); Phosphatidylglycerophosphatase GEP4, mitochondrial (GEP4, P38812); Protein UPS1, mitochondrial (UPS1, Q05776); Mitochondrial distribution and morphology protein 34 (MDM34, P53083); Phosphatidate cytidylyltransferase (CDS1, P38221); Mitochondrial distribution and morphology protein 35 (MDM35, O60200); Maintenance of mitochondrial morphology protein 1 (MMM1, P41800); Mitochondrial distribution and morphology protein 10 (MDM10, P18409); Mitochondrial distribution and morphology protein 12 (MDM12, Q92328); Cardiolipin synthase (CMP-forming) (CRD1, Q07560); lipase Cldp1 (CENPK1137D_3078, N1P9W4); transacylase Taz1p (CENPK1137D_1833, N1NWI7)

Metabolites
(2E)-Hexadecenoyl-CoA; 1-MLCL(0:0/16:0/16:0/16:0); 1-palmitoylglycerol 3-phosphate; 2-MLCL(16:0/16:0/16:0/0:0); CDP-DG(12:0/14:1(9Z)); CDP-DG(22:0/22:0); CL(12:0/14:1(9Z)/22:0/22:0); Coenzyme A; Cytidine monophosphate; Cytidine triphosphate; Glycerol 3-phosphate; Glycerone phosphate; Hydrogen Ion; NADP; NADPH; PA(12:0/14:1(9Z)); PG(16:0/16:0); PGP(16:0/16:0); Palmityl-CoA; Phosphate; Pyrophosphate; Water

References
PMID 8196651, PMID 7961476, PMID 15210723, PMID 7476212, PMID 8789261, PMID 9169874, PMID 11544256, PMID 8196765, PMID 24374639, PMID 7608137, PMID 1332308, PMID 8972579, PMID 8203164